Purine and Pyrimidine Biosynthesis in an organism or community that the file does not name
Subsystem of SRR9205827.asm1 (Gibbons-Lab/2021_microbiome_course_data), a genome-scale metabolic model of an organism or community that the file does not name. It holds 28 reactions and 31 genes.
The model file names no subsystems; reactions are grouped by the subsystem or pathway that their identifiers have in BiGG, VMH, KEGG or MetaCyc, so a group may be only a fragment of its pathway.

- L-Aspartate + GTP + IMP → N6-(1,2-Dicarboxyethyl)-AMP + GDP + 2 H+ + Phosphate in the cytosol. Adenylosuccinate synthase (EC 6.3.4.4), encoded by k141_60_16. Rhea 15753, 15754; KEGG R01135; MetaNetX MNXR95495.
- N6-(1,2-Dicarboxyethyl)-AMP ⇌ AMP + Fumarate in the cytosol. Adenylsuccinate lyase (EC 4.3.2.2), encoded by k141_139_29. Rhea 16853, 16854; KEGG R01083; MetaNetX MNXR95493.
- (S)-2-[5-Amino-1-(5-phospho-D-ribosyl)imidazole-4-carboxamido]succinate ⇌ 5-Amino-1-(5-Phospho-D-ribosyl)imidazole-4-carboxamide + Fumarate in the cytosol. Adenylosuccinate lyase (EC 4.3.2.2), encoded by k141_139_29. Rhea 23920, 23921; KEGG R04559; MetaNetX MNXR108966.
- 10-Formyltetrahydrofolate + 5-Amino-1-(5-Phospho-D-ribosyl)imidazole-4-carboxamide ⇌ 5-Formamido-1-(5-phospho-D-ribosyl)imidazole-4-carboxamide + 5,6,7,8-Tetrahydrofolate in the cytosol. Phosphoribosylaminoimidazolecarboxamide formyltransferase (EC 2.1.2.3), encoded by k141_49_21 or k141_96_72. Rhea 22192, 22193; KEGG R04560; MetaNetX MNXR95639.
- H2O + IMP ⇌ 5-Formamido-1-(5-phospho-D-ribosyl)imidazole-4-carboxamide in the cytosol. IMP cyclohydrolase (EC 2.1.2.3, 3.5.4.10), encoded by k141_49_21 or k141_96_72. Rhea 18445, 18446; KEGG R01127; MetaNetX MNXR100783.
- 10-Formyltetrahydrofolate + N1-(5-Phospho-D-ribosyl)glycinamide ⇌ N2-Formyl-N1-(5-phospho-D-ribosyl)glycinamide + H+ + 5,6,7,8-Tetrahydrofolate in the cytosol. Phosphoribosylglycinamide formyltransferase (EC 2.1.2.2), encoded by k141_40_26 or k141_72_12 or k141_96_319 or k141_99_169. Rhea 15053, 15054; KEGG R04325; MetaNetX MNXR99623.
- ATP + N2-Formyl-N1-(5-phospho-D-ribosyl)glycinamide + L-Glutamine + H2O → ADP + 2-(Formamido)-N1-(5-phospho-D-ribosyl)acetamidine + L-Glutamate + 2 H+ + Phosphate in the cytosol. Phosphoribosylformylglycinamidine synthase (EC 6.3.5.3), encoded by k141_140_13. Rhea 17129, 17130; MetaNetX MNXR138721.
- ATP + 2-(Formamido)-N1-(5-phospho-D-ribosyl)acetamidine → ADP + 5-amino-1-(5-phospho-D-ribosyl)imidazole + H+ + Phosphate in the cytosol. Phosphoribosylaminoimidazole synthase (EC 6.3.3.1), encoded by k141_99_169. Rhea 23032, 23033; MetaNetX MNXR138720.
- 5-amino-1-(5-phospho-D-ribosyl)imidazole + ATP + Bicarbonate → 5-phosphoribosyl-5-carboxyaminoimidazole + ADP + H+ + Phosphate in the cytosol. Phosphoribosylaminoimidazole carboxylase (EC 6.3.4.18), encoded by k141_120_55 or k141_96_319. Rhea 19317, 19318; MetaNetX MNXR95644.
- 5-amino-1-(5-phospho-D-ribosyl)imidazole-4-carboxylate ⇌ 5-phosphoribosyl-5-carboxyaminoimidazole in the cytosol. Phosphoribosylaminoimidazole carboxylase (mutase rxn) (EC 5.4.99.18), encoded by k141_120_55. Rhea 13193, 13194; KEGG R07405; MetaNetX MNXR95645.
- (S)-Dihydroorotate + Fumarate → Orotate + Succinate in the cytosol. Fumarate dependent DHORD (EC 1.3.98.1), encoded by k141_114_87 or k141_35_7 or k141_46_37. Rhea 30059, 30060; KEGG R01867; MetaNetX MNXR97425.
- Orotidine 5'-phosphate + Diphosphate ⇌ Orotate + 5-Phospho-alpha-D-ribose 1-diphosphate in the cytosol. Orotate phosphoribosyltransferase (EC 2.4.2.10), encoded by k141_72_376. Rhea 10380, 10381; KEGG R01870; MetaNetX MNXR102231.
- L-Glutamine + H2O + 5-Phospho-alpha-D-ribose 1-diphosphate → L-Glutamate + Diphosphate + 5-Phospho-beta-D-ribosylamine in the cytosol. Glutamine phosphoribosyldiphosphate amidotransferase (EC 2.4.2.14), encoded by k141_55_102 or k141_96_112. Rhea 14905, 14906; KEGG R01072; MetaNetX MNXR100287.
- ATP + Glycine + 5-Phospho-beta-D-ribosylamine ⇌ ADP + N1-(5-Phospho-D-ribosyl)glycinamide + H+ + Phosphate in the cytosol. Phosphoribosylglycinamide synthase (EC 6.3.4.13), encoded by k141_99_169. KEGG R04144; MetaNetX MNXR103139.
- ATP + Formate + N1-(5-Phospho-D-ribosyl)glycinamide → ADP + N2-Formyl-N1-(5-phospho-D-ribosyl)glycinamide + H+ + Phosphate in the cytosol. GAR transformylase-T (EC 2.1.2.-), encoded by k141_72_12 or k141_96_319. Rhea 24829, 24830; KEGG R06974; MetaNetX MNXR100042.
- L-Aspartate + Carbamoyl phosphate → N-Carbamoyl-L-aspartate + H+ + Phosphate in the cytosol. Aspartate carbamoyltransferase (EC 2.1.3.2), encoded by k141_96_114 or k141_96_350 or (k141_137_31 and k141_96_350). Rhea 20013, 20014; KEGG R01397; MetaNetX MNXR96080.
- (S)-Dihydroorotate + H2O ⇌ N-Carbamoyl-L-aspartate + H+ in the cytosol. Dihydroorotase (EC 3.5.2.3), encoded by k141_137_31 or k141_72_220 or k141_96_114. Rhea 24296, 24297; KEGG R01993; MetaNetX MNXR97428.
- ATP + L-Glutamine + H2O + UTP → ADP + CTP + L-Glutamate + 2 H+ + Phosphate in the cytosol. CTP synthase (glutamine) (EC 6.3.4.2), encoded by k141_96_185. Rhea 26426, 26427; KEGG R00573; MetaNetX MNXR96945.
- (S)-Dihydroorotate + Ubiquinone-8 → Orotate + Ubiquinol-8 in the cytosol. Dihydoorotic acid dehydrogenase (quinone8), encoded by k141_114_87 or k141_35_8 or (k141_35_7 and k141_35_8). Rhea 28687, 28688; MetaNetX MNXR97418.
- (S)-Dihydroorotate + Menaquinone 8 → Menaquinol 8 + Orotate in the cytosol. Dihydroorotic acid (menaquinone-8), encoded by k141_114_87 or (k141_35_7 and k141_35_8). Rhea 29199, 29200; MetaNetX MNXR97421.
- (S)-Dihydroorotate + O2 → Hydrogen peroxide + Orotate in the cytosol. Dihydoorotic acid dehydrogenase  irreversible (EC 1.3.99.11), encoded by k141_114_87 or k141_35_7 or (k141_35_7 and k141_35_8). Rhea 15441, 15442; MetaNetX MNXR97426.
- H2O + IMP + Nicotinamide adenine dinucleotide → H+ + Nicotinamide adenine dinucleotide - reduced + Xanthosine 5'-phosphate in the cytosol. IMP dehydrogenase (EC 1.1.1.205), encoded by k141_139_15. Rhea 11708, 11709; KEGG R01130; MetaNetX MNXR100830.
- ATP + Ammonium + Xanthosine 5'-phosphate → AMP + GMP + 2 H+ + Diphosphate in the cytosol. GMP synthase (EC 6.3.5.2), encoded by k141_78_10 or k141_79_50. Rhea 18301, 18302; KEGG R01230; MetaNetX MNXR100383.
- DATP + GMP ⇌ DADP + GDP in the cytosol. Guanylate kinase  GMPdATP (EC 2.7.4.8), encoded by k141_36_117. MetaNetX MNXR100145.
- ATP + L-Glutamine + H2O + Xanthosine 5'-phosphate → AMP + L-Glutamate + GMP + 2 H+ + Diphosphate in the cytosol. GMP synthase (EC 6.3.5.2), encoded by k141_78_10 or k141_79_50. Rhea 11680, 11681; KEGG R01231; MetaNetX MNXR100384.
- H+ + Orotidine 5'-phosphate → CO2 + UMP in the cytosol. Orotidine-5'-phosphate decarboxylase (EC 4.1.1.23), encoded by k141_84_72. Rhea 11596, 11597; KEGG R00965; MetaNetX MNXR102190.
- 5-amino-1-(5-phospho-D-ribosyl)imidazole-4-carboxylate + L-Aspartate + ATP → (S)-2-[5-Amino-1-(5-phospho-D-ribosyl)imidazole-4-carboxamido]succinate + ADP + H+ + Phosphate in the cytosol. Phosphoribosylaminoimidazolesuccinocarboxamide synthase (EC 6.3.2.6), encoded by k141_79_8. Rhea 22628, 22629; KEGG R04591; MetaNetX MNXR108987.
- Alpha-D-Ribose 5-phosphate + Uracil ⇌ H2O + Pseudouridine 5 phosphate in the cytosol. YUMP synthetase, encoded by k141_99_114 or (k141_139_30 and k141_72_355). MetaNetX MNXR103310.

Genes: k141_139_29, k141_60_16, k141_49_21, k141_96_72, k141_120_55, k141_96_319, k141_96_114, k141_96_350, k141_137_31, k141_96_185, k141_114_87, k141_35_8, k141_35_7, k141_46_37, k141_72_220, k141_40_26, k141_72_12, k141_99_169, k141_36_117, k141_55_102, k141_96_112, k141_78_10, k141_79_50, k141_139_15, k141_84_72, k141_72_376, k141_79_8, k141_140_13, k141_99_114, k141_139_30, k141_72_355